EMBL GEMs Holdemanella biformis DSM 3989: Oxidative Phosphorylation
Organism: Holdemanella biformis DSM 3989
4 reactions and 4 genes.
The model file names no subsystems; reactions are grouped by the subsystem or pathway that their identifiers have in BiGG, VMH, KEGG or MetaCyc, so a group may be only a fragment of its pathway.

1. Calcium transport via ABC system (CA2abc), EC 3.6.3.8
   ATP [cytosol] + H2O [cytosol] + Calcium [extracellular space] => ADP [cytosol] + Calcium [cytosol] + H+ [cytosol] + Phosphate [cytosol]
   Genes: WP_003864442.1

2. L-Lactate dehydrogenase (ubiquinone) (L_LACD2), EC 1.1.2.3
   L-Lactate + Ubiquinone-8 => Pyruvate + Ubiquinol-8  (cytosol)
   Genes: EUBIFOR_RS07015

3. L-Lactate dehydrogenase (menaquinone) (L_LACD3), EC 1.1.2.3
   L-Lactate + Menaquinone 8 => Menaquinol 8 + Pyruvate  (cytosol)
   Genes: EUBIFOR_RS07015

4. Thioredoxin reductase (NADPH) (TRDR), EC 1.8.1.9
   H+ + NADPH + Oxidized thioredoxin => NADP+ + Reduced thioredoxin  (cytosol)
   Genes: EUBIFOR_RS05370 or trxB

Genes: WP_003864442.1, EUBIFOR_RS07015, EUBIFOR_RS05370, trxB